A KEGG organism pathway
Organism: Mycobacterium canettii CIPT 140010059 (Prokaryotes > Bacteria > Actinomycetota > Mycobacterium)
Projected from a reference pathway through KEGG orthologs, so not all of it need apply to this organism.
Only part of this genome's gene assignments is listed here.

Genes:
  secA2 (MCAN_18361): putative preprotein translocase ATPase SECA2 [K03070; EC 7.4.2.8]
  secA1 (MCAN_32591): putative preprotein translocase SECA1 1 subunit [K03070; EC 7.4.2.8]
  secD (MCAN_26291): preprotein translocase subunit SecD [K03072]
  secE1 (MCAN_06371): preprotein translocase subunit SecE [K03073]
  secF (MCAN_26281): preprotein translocase subunit SecF [K03074]
  secG (MCAN_14561): preprotein translocase subunit SecG [K03075]
  secY (MCAN_07371): preprotein translocase subunit SecY [K03076]
  ffh (MCAN_29371): putative signal recognition particle protein FFH (fifty-four homolog) (SRP protein) [K03106; EC 3.6.5.4]
  ftsY (MCAN_29421): fused signal recognition particle receptor [K03110]
  tatA (MCAN_21211): sec-independent protein translocase protein TatA [K03116]
  tatB (MCAN_12381): sec-independent protein translocase protein TatB [K03117]
  tatC (MCAN_21201): sec-independent protein translocase protein TatC [K03118]
  yajC (MCAN_26301): preprotein translocase subunit YajC [K03210]
  MCAN_39411: putative conserved transmembrane protein [K03217]

This pathway is Bacterial secretion system - Mycobacterium canettii CIPT 140010059.
KEGG pathway mce03070
Class: Environmental Information Processing > Membrane transport
